Tryptophan metabolism - Acinetobacter baumannii BJAB07104
KEGG pathway abj00380
Organism: Acinetobacter baumannii BJAB07104 (Prokaryotes > Bacteria > other Gammaproteobacteria > Acinetobacter)
Derived from the reference map by orthology, which does not show that the pathway is active here.
Class: Metabolism > Amino acid metabolism

[Reactions]
* 3-Hydroxy-L-kynurenine => 3-Hydroxyanthranilate. 3-Hydroxy-L-kynurenine + H2O <=> 3-Hydroxyanthranilate + L-Alanine (R02668, EC 3.7.1.3). Catalysed by kynureninase: BJAB07104_01665.
* 3-Hydroxyanthranilate => Cinnavalininate. 2 3-Hydroxyanthranilate + 4 Oxygen <=> Cinnavalininate + 2 Superoxide + 2 Hydrogen peroxide + 2 H+ (R02670, EC 1.11.1.21, 1.11.1.6). Catalysed by catalase: BJAB07104_01519, BJAB07104_01804, BJAB07104_02335; catalase-peroxidase: BJAB07104_00463.
* Indole-3-acetaldehyde => Indole-3-acetate. Indole-3-acetaldehyde + NAD+ + H2O <=> Indole-3-acetate + NADH + H+ (R02678, EC 1.2.1.3). Catalysed by aldehyde dehydrogenase (NAD+): BJAB07104_02767.
* (Indol-3-yl)acetamide => Indole-3-acetate. (Indol-3-yl)acetamide + H2O <=> Indole-3-acetate + Ammonia (R03096, EC 3.5.1.4). Catalysed by amidase: BJAB07104_01763.
* L-Formylkynurenine => Formylanthranilate. L-Formylkynurenine + H2O <=> Formylanthranilate + L-Alanine (R03936, EC 3.7.1.3). Catalysed by kynureninase: BJAB07104_01665.
* L-Kynurenine => Anthranilate. L-Kynurenine + H2O <=> Anthranilate + L-Alanine (R00987, EC 3.7.1.3). Catalysed by kynureninase: BJAB07104_01665.
* 2-Oxoadipate => Glutaryl-CoA. 2-Oxoadipate + CoA + NAD+ <=> Glutaryl-CoA + CO2 + NADH + H+ (R01933, EC 1.2.1.-). Catalysed by dihydrolipoyl dehydrogenase: BJAB07104_02013, BJAB07104_03037, BJAB07104_03273; 2-oxoglutarate dehydrogenase E2 component (dihydrolipoamide succinyltransferase): BJAB07104_03038.
* Glutaryl-CoA => Crotonoyl-CoA. Glutaryl-CoA + Electron-transferring flavoprotein <=> Crotonoyl-CoA + Reduced electron-transferring flavoprotein + CO2 (R02488, EC 1.3.8.6). Catalysed by glutaryl-CoA dehydrogenase: BJAB07104_00712.
* Crotonoyl-CoA => (S)-3-Hydroxybutanoyl-CoA. (S)-3-Hydroxybutanoyl-CoA <=> Crotonoyl-CoA + H2O (R03026, EC 4.2.1.17). Catalysed by enoyl-CoA hydratase: BJAB07104_00142, BJAB07104_01505, BJAB07104_02366; 3-hydroxyacyl-CoA dehydrogenase / enoyl-CoA hydratase / 3-hydroxybutyryl-CoA epimerase: BJAB07104_03189; 3-hydroxyacyl-CoA dehydrogenase / enoyl-CoA hydratase / 3-hydroxybutyryl-CoA epimerase / enoyl-CoA isomerase: BJAB07104_00365.
* (S)-3-Hydroxybutanoyl-CoA => Acetoacetyl-CoA. (S)-3-Hydroxybutanoyl-CoA + NAD+ <=> Acetoacetyl-CoA + NADH + H+ (R01975, EC 1.1.1.35). Catalysed by 3-hydroxyacyl-CoA dehydrogenase / enoyl-CoA hydratase / 3-hydroxybutyryl-CoA epimerase: BJAB07104_03189; 3-hydroxyacyl-CoA dehydrogenase / enoyl-CoA hydratase / 3-hydroxybutyryl-CoA epimerase / enoyl-CoA isomerase: BJAB07104_00365.
* Acetoacetyl-CoA => Acetyl-CoA. 2 Acetyl-CoA <=> CoA + Acetoacetyl-CoA (R00238, EC 2.3.1.9). Catalysed by acetyl-CoA C-acetyltransferase: BJAB07104_01984, BJAB07104_02412, BJAB07104_03178, BJAB07104_03188.
* 5-Hydroxyindoleacetaldehyde => 5-Hydroxyindoleacetate. 5-Hydroxyindoleacetaldehyde + NAD+ + H2O <=> 5-Hydroxyindoleacetate + H+ + NADH (R04903, EC 1.2.1.3). Catalysed by aldehyde dehydrogenase (NAD+): BJAB07104_02767.

[Other genes on the map]
* BJAB07104_01888: Asp-tRNAAsn/Glu-tRNAGln amidotransferase
